# Cardiolipin Biosynthesis CL(i-13:0/17:0/21:0/21:0) (SMP0224907)

Organism: Homo sapiens
Category: Metabolite Pathway / Metabolic

## Description
Cardiolipin (CL) is an important component of the inner mitochondrial membrane where it constitutes about 20% of the total lipid composition. It is essential for the optimal function of numerous enzymes that are involved in mitochondrial energy metabolism (Wikipedia). Cardiolipin biosynthesis occurs mainly in the mitochondria, but there also exists an alternative synthesis route for CDP-diacylglycerol that takes place in the endoplasmic reticulum. This second route may supplement this pathway. All membrane-localized enzymes are coloured dark green in the image. First, dihydroxyacetone phosphate (or glycerone phosphate) from glycolysis is used by the cytosolic enzyme glycerol-3-phosphate dehydrogenase [NAD(+)] to synthesize sn-glycerol 3-phosphate. Second, the mitochondrial outer membrane enzyme glycerol-3-phosphate acyltransferase esterifies an acyl-group to the sn-1 position of sn-glycerol 3-phosphate to form 1-acyl-sn-glycerol 3-phosphate (lysophosphatidic acid or LPA). Third, the enzyme 1-acyl-sn-glycerol-3-phosphate acyltransferase converts LPA into phosphatidic acid (PA or 1,2-diacyl-sn-glycerol 3-phosphate) by esterifying an acyl-group to the sn-2 position of the glycerol backbone. PA is then transferred to the inner mitochondrial membrane to continue cardiolipin synthesis. Fourth, magnesium-dependent phosphatidate cytidylyltransferase catalyzes the conversion of PA into CDP-diacylglycerol. Fifth, CDP-diacylglycerol--glycerol-3-phosphate 3-phosphatidyltransferase synthesizes phosphatidylglycerophosphate (PGP). Sixth, phosphatidylglycerophosphatase and protein-tyrosine phosphatase dephosphorylates PGP to form phosphatidylglycerol (PG). Last, cardiolipin synthase catalyzes the synthesis of cardiolipin by transferring a phosphatidyl group from a second CDP-diacylglycerol to PG. It requires a divalent metal cation cofactor.

## References
PMID 16678169, PMID 21173190, PMID 22409430, PMID 16460752, PMID 24549054, PMID 7772607, PMID 14702039, PMID 17974005